One subsystem of KBase model GCF_000006605.1, a genome-scale metabolic model of Corynebacterium jeikeium K411: 5 reactions and 6 genes.
The model file names no subsystems; reactions are grouped by the subsystem or pathway that their identifiers have in BiGG, VMH, KEGG or MetaCyc, so a group may be only a fragment of its pathway.

1. (S)-Lactate:ferricytochrome-c 2-oxidoreductase, EC 1.1.2.3
   2 Cytochrome c3+ + L-Lactate <-> Pyruvate + 2 H+ + 2 Cytochrome c2+  (cytosol)
   Genes: JK_RS08700 and JK_RS00585
   KEGG R00196

2. (R)-S-Lactoylglutathione hydrolase, EC 3.1.2.6
   H2O + (R)-S-Lactoylglutathione -> GSH + H+ + D-Lactate  (cytosol)
   Genes: JK_RS05405
   KEGG R01736

3. acetyl-CoA:glyoxylate C-acetyltransferase (thioester-hydrolysing, carboxymethyl-forming), EC 2.3.3.9, 4.1.3.2
   H2O + Acetyl-CoA + Glyoxalate -> CoA + H+ + L-Malate  (cytosol)
   Genes: JK_RS09865
   KEGG R00472

4. (S)-Malate:(acceptor) oxidoreductase, EC 1.1.5.4
   FAD + H+ + L-Malate <-> Oxaloacetate + FADH2  (cytosol)
   Genes: JK_RS05955
   KEGG R01257

5. phosphate:oxaloacetate carboxy-lyase (adding phosphate;phosphoenolpyruvate-forming), EC 4.1.1.31
   Phosphate + Oxaloacetate + H+ <-> H2O + CO2 + Phosphoenolpyruvate  (cytosol)
   Genes: JK_RS05165
   KEGG R00345

Genes: JK_RS05955, JK_RS05165, JK_RS08700, JK_RS00585, JK_RS05405, JK_RS09865

Subsystem: Pyruvate metabolism